Vculicisfloridensis (maureencarey/paradigm): Valine, leucine and isoleucine degradation
Organism: an organism or community that the file does not name
9 reactions and 2 genes.
The model file names no subsystems; reactions are grouped by the subsystem or pathway that their identifiers have in BiGG, VMH, KEGG or MetaCyc, so a group may be only a fragment of its pathway.

1. 2-oxoisovalerate dehydrogenase (acylating; 4-methyl-2-oxopentaoate) (OIVD1r), EC 1.2.1.25
   4-Methyl-2-oxopentanoate + CoA + NAD+ => CO2 + Isovaleryl-CoA + NADH  (cytoplasm)
   Genes: (VCUG_00243-t26_1-p1 and VCUG_01657-t26_1-p1) or VCUG_00243-t26_1-p1
   Rhea 25178, 25179; KEGG R01651; MetaNetX MNXR102172

2. 2-oxoisovalerate dehydrogenase (acylating; 3-methyl-2-oxobutanoate) (OIVD2), EC 1.2.1.25
   3-Methyl-2-oxobutanoate + CoA + NAD+ => CO2 + Isobutyryl-CoA + NADH  (cytoplasm)
   Genes: (VCUG_00243-t26_1-p1 and VCUG_01657-t26_1-p1) or VCUG_00243-t26_1-p1
   Rhea 14000, 13997; KEGG R01210; MetaNetX MNXR102173

3. 2-oxoisovalerate dehydrogenase (acylating; 3-methyl-2-oxopentanoate) (OIVD3), EC 1.2.1.25
   (S)-3-Methyl-2-oxopentanoate + CoA + NAD+ => 2-Methylbutanoyl-CoA + CO2 + NADH  (cytoplasm)
   Genes: (VCUG_00243-t26_1-p1 and VCUG_01657-t26_1-p1) or VCUG_00243-t26_1-p1
   Rhea 30907, 30910; MetaNetX MNXR102174

4. 3-methyl-2-oxobutanoate dehydrogenase, 4-Methyl-2-oxopentanoate transforming (MOD_4mopc), EC 1.2.4.4
   4-Methyl-2-oxopentanoate + H+ + Thiamine diphosphate => 3-Methyl-1-hydroxybutyl-ThPP + CO2  (cytoplasm)
   Genes: VCUG_00243-t26_1-p1
   KEGG R07601; MetaNetX MNXR101698

5. 3-methyl-2-oxobutanoate dehydrogenase, 3-Methyl-1-hydroxybutyl-ThPP transforming (MOD_3mhtppc), EC 1.2.4.4
   3-Methyl-1-hydroxybutyl-ThPP + Lipoamide => S-(3-Methylbutanoyl)-dihydrolipoamide + Thiamine diphosphate  (cytoplasm)
   Genes: VCUG_00243-t26_1-p1
   MetaNetX MNXR101696

6. 3-methyl-2-oxobutanoate dehydrogenase (MODc), EC 1.2.4.4
   3-Methyl-2-oxobutanoate + H+ + Thiamine diphosphate => 2-Methyl-1-hydroxypropyl-ThPP + CO2  (cytoplasm)
   Genes: VCUG_00243-t26_1-p1
   KEGG R07599; MetaNetX MNXR101693

7. 3-methyl-2-oxobutanoate dehydrogenase, 2-Methyl-1-hydroxypropyl-ThPP transforming (MOD_2mhopc)
   2-Methyl-1-hydroxypropyl-ThPP + Lipoamide => S-(2-Methylpropanoyl)-dihydrolipoamide + Thiamine diphosphate  (cytoplasm)
   Genes: VCUG_00243-t26_1-p1
   MetaNetX MNXR101695

8. 3-methyl-2-oxobutanoate dehydrogenase, 3-Methyl-2-oxopentanoate transforming (MOD_3mopc), EC 1.2.4.4
   (S)-3-Methyl-2-oxopentanoate + H+ + Thiamine diphosphate => 2-Methyl-1-hydroxybutyl-ThPP + CO2  (cytoplasm)
   Genes: VCUG_00243-t26_1-p1
   KEGG R07603; MetaNetX MNXR101697

9. 3-methyl-2-oxobutanoate dehydrogenase, 2-Methyl-1-hydroxybutyl-ThPP transforming (MOD_2mbdhlc)
   2-Methyl-1-hydroxybutyl-ThPP + Lipoamide => S-(2-Methylbutanoyl)-dihydrolipoamide + Thiamine diphosphate  (cytoplasm)
   Genes: VCUG_00243-t26_1-p1
   MetaNetX MNXR101694